One subsystem of Lactobacillus lindneri DSM 20690 = JCM 11027 (Tjmoutinho/Lactobacillus), a genome-scale metabolic model of Fructilactobacillus lindneri DSM 20690 = JCM 11027: 85 reactions and 37 genes.
The model file names no subsystems; reactions are grouped by the subsystem or pathway that their identifiers have in BiGG, VMH, KEGG or MetaCyc, so a group may be only a fragment of its pathway.

reaction | equation | compartment | EC | gene rule | PMID
hydrogenase (ubiquinone-8: 2 protons) | 2 H+ [cytosol] + H2 [cytosol] + Ubiquinone-8 [cytosol] → 2 H+ [extracellular] + Ubiquinol-8 [cytosol] | several | 1.18.99.1 | 1122148_._6_._peg_._667 | -
L-methionine R-oxide transport via ABC system | H2O [cytosol] + ATP [cytosol] + L-methionine R-oxide [extracellular] → ADP [cytosol] + Phosphate [cytosol] + H+ [cytosol] + L-methionine R-oxide [cytosol] | several | - | (1122148_._6_._peg_._1154 or 1122148_._6_._peg_._318 or 1122148_._6_._peg_._53 or 1122148_._6_._peg_._93) and 1122148_._6_._peg_._90 | -
Lead (Pb+2) ABC transporter | H2O [cytosol] + ATP [cytosol] + Pb [cytosol] → ADP [cytosol] + Phosphate [cytosol] + H+ [cytosol] + Pb [extracellular] | several | - | 1122148_._6_._peg_._951 | -
glycine transport in/out via proton symport | Glycine [extracellular] + H+ [extracellular] ⇌ Glycine [cytosol] + H+ [cytosol] | several | 2.A.3.1.- | 1122148_._6_._peg_._566 or 1122148_._6_._peg_._959 | -
oligopeptide-transporting ATPase | H2O [cytosol] + ATP [cytosol] + L-alanylglycine [extracellular] → ADP [cytosol] + Phosphate [cytosol] + H+ [cytosol] + L-alanylglycine [cytosol] | several | 3.6.3.23, 3.A.1.5.- | 1122148_._6_._peg_._172 or 1122148_._6_._peg_._170 or 1122148_._6_._peg_._171 or 1122148_._6_._peg_._168 | -
Dipeptide transport via ABC system (ala-thr) | H2O [cytosol] + ATP [cytosol] + ala-L-Thr-L [extracellular] → ADP [cytosol] + Phosphate [cytosol] + H+ [cytosol] + ala-L-Thr-L [cytosol] | several | 3.A.1.5.- | 1122148_._6_._peg_._172 or 1122148_._6_._peg_._170 or 1122148_._6_._peg_._171 or 1122148_._6_._peg_._168 | -
Dipeptide transport via ABC system (ala-glu) | H2O [cytosol] + ATP [cytosol] + ala-L-glu-L [extracellular] → ADP [cytosol] + Phosphate [cytosol] + H+ [cytosol] + ala-L-glu-L [cytosol] | several | 3.A.1.5.- | 1122148_._6_._peg_._172 or 1122148_._6_._peg_._170 or 1122148_._6_._peg_._171 or 1122148_._6_._peg_._168 | -
Cadmium-translocating P-type ATPase | H2O [cytosol] + ATP [cytosol] + Cd2+ [cytosol] → ADP [cytosol] + Phosphate [cytosol] + H+ [cytosol] + Cd2+ [extracellular] | several | 3.6.3.3, 3.6.3.46, 3.A.3.-.- | 1122148_._6_._peg_._951 | -
H2Ot5 | H2O [cytosol] → H2O [extracellular] | several | - | - | -
Na+/glutamate symport | L-Glutamate [extracellular] + Na+ [extracellular] ⇌ L-Glutamate [cytosol] + Na+ [cytosol] | several | - | 1122148_._6_._peg_._219 | -
4-aminobutyrate/glutamate antiport | L-Glutamate [extracellular] + GABA [cytosol] ⇌ L-Glutamate [cytosol] + GABA [extracellular] | several | - | 1122148_._6_._peg_._965 or 1122148_._6_._peg_._966 | -
oligopeptide-transporting ATPase | H2O [cytosol] + ATP [cytosol] + Cys-Gly [extracellular] → ADP [cytosol] + Phosphate [cytosol] + H+ [cytosol] + Cys-Gly [cytosol] | several | 3.6.3.23, 3.A.1.5.- | 1122148_._6_._peg_._172 or 1122148_._6_._peg_._170 or 1122148_._6_._peg_._171 or 1122148_._6_._peg_._168 | -
D-gluconate transport via proton symport, reversible | H+ [extracellular] + GLCN [extracellular] ⇌ H+ [cytosol] + GLCN [cytosol] | several | - | 1122148_._6_._peg_._850 | -
Ammonia transport via diffusion | NH3 [extracellular] ⇌ NH3 [cytosol] | several | - | 1122148_._6_._peg_._156 | -
arginine/ornithine antiporter | L-Arginine [extracellular] + Ornithine [cytosol] ⇌ L-Arginine [cytosol] + Ornithine [extracellular] | several | - | 1122148_._6_._peg_._1078 | -
oligopeptide-transporting ATPase | H2O [cytosol] + ATP [cytosol] + Gly-Met [extracellular] → ADP [cytosol] + Phosphate [cytosol] + H+ [cytosol] + Gly-Met [cytosol] | several | 3.6.3.23, 3.A.1.5.- | 1122148_._6_._peg_._172 or 1122148_._6_._peg_._170 or 1122148_._6_._peg_._171 or 1122148_._6_._peg_._168 | -
phosphate-transporting ATPase | H2O [cytosol] + ATP [cytosol] + Phosphate [extracellular] ⇌ ADP [cytosol] + 2 Phosphate [cytosol] + H+ [cytosol] | several | 3.6.3.27, 3.A.1.7.-, 7.3.2.1 | (1122148_._6_._peg_._123 or 1122148_._6_._peg_._124) and 1122148_._6_._peg_._125 and 1122148_._6_._peg_._126 and 1122148_._6_._peg_._127 | -
nonpolar-amino-acid-transporting ATPase | H2O [cytosol] + ATP [cytosol] + L-Methionine [extracellular] → ADP [cytosol] + Phosphate [cytosol] + L-Methionine [cytosol] + H+ [cytosol] | several | 3.6.3.22 | (1122148_._6_._peg_._1154 or 1122148_._6_._peg_._318 or 1122148_._6_._peg_._53 or 1122148_._6_._peg_._93) and 1122148_._6_._peg_._90 | -
cytochrome oxidase bo3 (ubiquinol-8: 2.5 protons) | 0.5 O2 [cytosol] + 2.5 H+ [cytosol] + Ubiquinol-8 [cytosol] → H2O [cytosol] + 2.5 H+ [extracellular] + Ubiquinone-8 [cytosol] | several | - | 1122148_._6_._peg_._667 and 1122148_._6_._peg_._668 | -
zinc transport via ABC system | H2O [cytosol] + ATP [cytosol] + Zn2+ [extracellular] → ADP [cytosol] + Phosphate [cytosol] + Zn2+ [cytosol] + H+ [cytosol] | several | 3.A.1.15.-, 7.2.2.s | 1122148_._6_._peg_._802 | -
oligopeptide-transporting ATPase | H2O [cytosol] + ATP [cytosol] + ala-L-asp-L [extracellular] → ADP [cytosol] + Phosphate [cytosol] + H+ [cytosol] + ala-L-asp-L [cytosol] | several | 3.6.3.23, 3.A.1.5.- | 1122148_._6_._peg_._172 or 1122148_._6_._peg_._170 or 1122148_._6_._peg_._171 or 1122148_._6_._peg_._168 | -
Gly-Phe ABC transporters | H2O [cytosol] + ATP [cytosol] + Gly-Phe [extracellular] → ADP [cytosol] + Phosphate [cytosol] + H+ [cytosol] + Gly-Phe [cytosol] | several | 3.A.1.5.- | 1122148_._6_._peg_._172 or 1122148_._6_._peg_._170 or 1122148_._6_._peg_._171 or 1122148_._6_._peg_._168 | -
D-serine transport via proton symport | H+ [extracellular] + D-Serine [extracellular] ⇌ H+ [cytosol] + D-Serine [cytosol] | several | 2.A.3.1.- | 1122148_._6_._peg_._566 or 1122148_._6_._peg_._959 | -
SERt2 | L-Serine [extracellular] + H+ [extracellular] ⇌ L-Serine [cytosol] + H+ [cytosol] | several | 2.A.42.-.- | 1122148_._6_._peg_._566 or 1122148_._6_._peg_._959 | -
D-methionine transport via ABC system | H2O [cytosol] + ATP [cytosol] + D-Methionine [extracellular] → ADP [cytosol] + Phosphate [cytosol] + H+ [cytosol] + D-Methionine [cytosol] | several | 7.4.2.j | (1122148_._6_._peg_._1154 or 1122148_._6_._peg_._318 or 1122148_._6_._peg_._53 or 1122148_._6_._peg_._93) and 1122148_._6_._peg_._90 | -
Butyro-betaine ABC transport | H2O [cytosol] + ATP [cytosol] + Butyro-betaine [extracellular] → ADP [cytosol] + Phosphate [cytosol] + H+ [cytosol] + Butyro-betaine [cytosol] | several | - | 1122148_._6_._peg_._1026 and 1122148_._6_._peg_._1027 | -
Gly-Cys ABC transporters | H2O [cytosol] + ATP [cytosol] + Gly-Cys [extracellular] → ADP [cytosol] + Phosphate [cytosol] + H+ [cytosol] + Gly-Cys [cytosol] | several | 3.A.1.5.- | 1122148_._6_._peg_._172 or 1122148_._6_._peg_._170 or 1122148_._6_._peg_._171 or 1122148_._6_._peg_._168 | -
oligopeptide-transporting ATPase | H2O [cytosol] + ATP [cytosol] + Gly-Gln [extracellular] → ADP [cytosol] + Phosphate [cytosol] + H+ [cytosol] + Gly-Gln [cytosol] | several | 3.6.3.23, 3.A.1.5.- | 1122148_._6_._peg_._172 or 1122148_._6_._peg_._170 or 1122148_._6_._peg_._171 or 1122148_._6_._peg_._168 | -
allantoin transport in via proton symport | H+ [extracellular] + Allantoin [extracellular] ⇌ H+ [cytosol] + Allantoin [cytosol] | several | - | 1122148_._6_._peg_._254 | -
riboflavin transport in via proton symport | H+ [extracellular] + Riboflavin [extracellular] ⇌ H+ [cytosol] + Riboflavin [cytosol] | several | - | 1122148_._6_._peg_._74 | -
D-alanine transport via proton symport | H+ [extracellular] + D-Alanine [extracellular] ⇌ H+ [cytosol] + D-Alanine [cytosol] | several | 2.A.3.1.- | (1122148_._6_._peg_._566 or 1122148_._6_._peg_._959) or (1122148_._6_._peg_._566 or 1122148_._6_._peg_._959) | -
cytosine transport in via proton symport | H+ [extracellular] + Cytosine [extracellular] ⇌ H+ [cytosol] + Cytosine [cytosol] | several | - | 1122148_._6_._peg_._254 | -
Mg2+-importing ATPase | H2O [cytosol] + ATP [cytosol] + Mg [extracellular] → ADP [cytosol] + Phosphate [cytosol] + H+ [cytosol] + Mg [cytosol] | several | 3.6.3.2, 7.2.2.m | - | -
Thiamine transporter | H+ [extracellular] + Thiamin [extracellular] ⇌ H+ [cytosol] + Thiamin [cytosol] | several | - | 1122148_._6_._peg_._254 | -
L-lysine reversible transport via proton symport | L-Lysine [extracellular] + H+ [extracellular] ⇌ L-Lysine [cytosol] + H+ [cytosol] | several | - | 1122148_._6_._peg_._938 | -
Glycine betaine transport via ABC system | H2O [cytosol] + ATP [cytosol] + BET [extracellular] → ADP [cytosol] + Phosphate [cytosol] + H+ [cytosol] + BET [cytosol] | several | 3.A.1.12.- | 1122148_._6_._peg_._1026 and 1122148_._6_._peg_._1027 | -
Gly-Try ABC transporters | H2O [cytosol] + ATP [cytosol] + Gly-Tyr [extracellular] → ADP [cytosol] + Phosphate [cytosol] + H+ [cytosol] + Gly-Tyr [cytosol] | several | 3.A.1.5.- | 1122148_._6_._peg_._172 or 1122148_._6_._peg_._170 or 1122148_._6_._peg_._171 or 1122148_._6_._peg_._168 | -
ATP phosphohydrolase (ferric-ion-transporting) | H2O [cytosol] + ATP [cytosol] + fe3 [extracellular] → ADP [cytosol] + Phosphate [cytosol] + H+ [cytosol] + fe3 [cytosol] | several | 3.6.3.30, 7.2.2.e | - | -
Proton sodium antiport | H+ [cytosol] + Na+ [extracellular] ⇌ H+ [extracellular] + Na+ [cytosol] | several | - | 1122148_._6_._peg_._1146 or 1122148_._6_._peg_._1146 | -
manganese transport in via proton symport | Mn2+ [extracellular] + H+ [extracellular] → Mn2+ [cytosol] + H+ [cytosol] | several | 2.A.55.-.- | 1122148_._6_._peg_._65 | -
arsenobetaine transport in via ABC system | H2O [cytosol] + ATP [cytosol] + ARSENOBETAINE [extracellular] → ADP [cytosol] + Phosphate [cytosol] + H+ [cytosol] + ARSENOBETAINE [cytosol] | several | - | 1122148_._6_._peg_._1026 and 1122148_._6_._peg_._1027 | -
L-methionine S-oxide transport via ABC system | H2O [cytosol] + ATP [cytosol] + L-Methionine S-oxide [extracellular] → ADP [cytosol] + Phosphate [cytosol] + H+ [cytosol] + L-Methionine S-oxide [cytosol] | several | - | (1122148_._6_._peg_._1154 or 1122148_._6_._peg_._318 or 1122148_._6_._peg_._53 or 1122148_._6_._peg_._93) and 1122148_._6_._peg_._90 | -
Mercury (Hg+2) ABC transporter | H2O [cytosol] + ATP [cytosol] + Hg2+ [cytosol] → ADP [cytosol] + Phosphate [cytosol] + H+ [cytosol] + Hg2+ [extracellular] | several | - | 1122148_._6_._peg_._951 | -
oligopeptide-transporting ATPase | H2O [cytosol] + ATP [cytosol] + Ala-Leu [extracellular] → ADP [cytosol] + Phosphate [cytosol] + H+ [cytosol] + Ala-Leu [cytosol] | several | 3.6.3.23, 3.A.1.5.- | 1122148_._6_._peg_._172 or 1122148_._6_._peg_._170 or 1122148_._6_._peg_._171 or 1122148_._6_._peg_._168 | -
oligopeptide-transporting ATPase | H2O [cytosol] + ATP [cytosol] + gly-asp-L [extracellular] → ADP [cytosol] + Phosphate [cytosol] + H+ [cytosol] + gly-asp-L [cytosol] | several | 3.6.3.23 | 1122148_._6_._peg_._172 or 1122148_._6_._peg_._170 or 1122148_._6_._peg_._171 or 1122148_._6_._peg_._168 | -
cytochrome oxidase bd (menaquinol-8: 2 protons) | 0.5 O2 [cytosol] + 2 H+ [cytosol] + Menaquinol 8 [cytosol] → H2O [cytosol] + 2 H+ [extracellular] + Menaquinone 8 [cytosol] | several | - | 1122148_._6_._peg_._667 or 1122148_._6_._peg_._668 | -
Hypoxanthine ion-coupled transport | H+ [extracellular] + HYXN [extracellular] ⇌ H+ [cytosol] + HYXN [cytosol] | several | - | 1122148_._6_._peg_._265 | -
Crotono-betaine ABC transport | H2O [cytosol] + ATP [cytosol] + crotonobetaine [extracellular] → ADP [cytosol] + Phosphate [cytosol] + H+ [cytosol] + crotonobetaine [cytosol] | several | - | 1122148_._6_._peg_._1026 and 1122148_._6_._peg_._1027 | -
Dipeptide transport via ABC system (gly-pro-L) | H2O [cytosol] + ATP [cytosol] + gly-pro-L [extracellular] → ADP [cytosol] + Phosphate [cytosol] + H+ [cytosol] + gly-pro-L [cytosol] | several | 3.A.1.5.- | 1122148_._6_._peg_._172 or 1122148_._6_._peg_._170 or 1122148_._6_._peg_._171 or 1122148_._6_._peg_._168 | -
Gly-Leu ABC transporters | H2O [cytosol] + ATP [cytosol] + Gly-Leu [extracellular] → ADP [cytosol] + Phosphate [cytosol] + H+ [cytosol] + Gly-Leu [cytosol] | several | 3.A.1.5.- | 1122148_._6_._peg_._172 or 1122148_._6_._peg_._170 or 1122148_._6_._peg_._171 or 1122148_._6_._peg_._168 | -
O2 transport via diffusion | O2 [extracellular] ⇌ O2 [cytosol] | several | - | - | -
Dipeptide transport via ABC system (gly-glu) | H2O [cytosol] + ATP [cytosol] + gly-glu-L [extracellular] → ADP [cytosol] + Phosphate [cytosol] + H+ [cytosol] + gly-glu-L [cytosol] | several | - | 1122148_._6_._peg_._172 or 1122148_._6_._peg_._170 or 1122148_._6_._peg_._171 or 1122148_._6_._peg_._168 | -
oligopeptide-transporting ATPase | H2O [cytosol] + ATP [cytosol] + Ala-Gln [extracellular] → ADP [cytosol] + Phosphate [cytosol] + H+ [cytosol] + Ala-Gln [cytosol] | several | 3.6.3.23, 3.A.1.5.- | 1122148_._6_._peg_._172 or 1122148_._6_._peg_._170 or 1122148_._6_._peg_._171 or 1122148_._6_._peg_._168 | -
Uracil permease | H+ [extracellular] + Uracil [extracellular] ⇌ H+ [cytosol] + Uracil [cytosol] | several | 2.A.40.-.- | 1122148_._6_._peg_._254 or 1122148_._6_._peg_._275 | -
Dipeptide transport via ABC system (met-ala) | H2O [cytosol] + ATP [cytosol] + met-L-ala-L [extracellular] → ADP [cytosol] + Phosphate [cytosol] + H+ [cytosol] + met-L-ala-L [cytosol] | several | 3.A.1.5.- | 1122148_._6_._peg_._172 or 1122148_._6_._peg_._170 or 1122148_._6_._peg_._171 or 1122148_._6_._peg_._168 | -
Dipeptide transport via ABC system (gly-asn) | H2O [cytosol] + ATP [cytosol] + gly-asn-L [extracellular] → ADP [cytosol] + Phosphate [cytosol] + H+ [cytosol] + gly-asn-L [cytosol] | several | 3.A.1.5.- | 1122148_._6_._peg_._172 or 1122148_._6_._peg_._170 or 1122148_._6_._peg_._171 or 1122148_._6_._peg_._168 | -
Potassium uptake | K+ [extracellular] ⇌ K+ [cytosol] | several | 1.A.1.-.- | 1122148_._6_._peg_._579 | -
oligopeptide-transporting ATPase | H2O [cytosol] + ATP [cytosol] + Ala-His [extracellular] → ADP [cytosol] + Phosphate [cytosol] + H+ [cytosol] + Ala-His [cytosol] | several | 3.6.3.23, 3.A.1.5.- | 1122148_._6_._peg_._172 or 1122148_._6_._peg_._170 or 1122148_._6_._peg_._171 or 1122148_._6_._peg_._168 | -
thiamine transport via ABC system | H2O [cytosol] + ATP [cytosol] + Thiamin [extracellular] → ADP [cytosol] + Phosphate [cytosol] + H+ [cytosol] + Thiamin [cytosol] | several | 7.6.2.p | 1122148_._6_._peg_._250 | -
CO2 transporter via diffusion | CO2 [extracellular] ⇌ CO2 [cytosol] | several | - | - | -
ATP phosphohydrolase (polar-amino-acid-importing) | H2O [cytosol] + ATP [cytosol] + L-Arginine [extracellular] → ADP [cytosol] + Phosphate [cytosol] + L-Arginine [cytosol] + H+ [cytosol] | several | 3.6.3.21, 3.A.1.3.- | - | -
NADP transporter | NADP [extracellular] → NADP [cytosol] | several | - | - | -
Transport of thymidine, extracellular | H+ [extracellular] + Thymidine [extracellular] → H+ [cytosol] + Thymidine [cytosol] | several | - | - | -
Heme transport via ABC system | H2O [cytosol] + ATP [cytosol] + Heme [extracellular] → ADP [cytosol] + Phosphate [cytosol] + Heme [cytosol] + H+ [cytosol] | several | - | - | -
chorismate transport in/out via proton symport | H+ [extracellular] + Chorismate [extracellular] → H+ [cytosol] + Chorismate [cytosol] | several | - | - | -
Octadecanoate transport via proton symport | H+ [extracellular] + ocdca [extracellular] → H+ [cytosol] + ocdca [cytosol] | several | - | - | -
NADH dehydrogenase (demethylmenaquinone-8 & 2.8 protons) | NAD [cytosol] + 2.8 H+ [extracellular] + 2-Demethylmenaquinol 8 [cytosol] → NADH [cytosol] + 3.8 H+ [cytosol] + 2-Demethylmenaquinone 8 [cytosol] | several | 1.6.5.3 | - | -
L-tryptophan transport in via proton symport | L-Tryptophan [extracellular] + H+ [extracellular] → L-Tryptophan [cytosol] + H+ [cytosol] | several | 2.A.3.1.- | - | -
Guanosine ion-coupled transport | H+ [extracellular] + Guanosine [extracellular] → H+ [cytosol] + Guanosine [cytosol] | several | - | - | -
calcium transport in/out via proton antiporter | Ca2+ [extracellular] + H+ [cytosol] → Ca2+ [cytosol] + H+ [extracellular] | several | 2.A.19.-.- | - | -
sulfate transport in via proton symport | Sulfate [extracellular] + H+ [extracellular] → Sulfate [cytosol] + H+ [cytosol] | several | 2.A.53.-.- | - | -
cobalt transport in/out via permease (no H+) | Co2+ [extracellular] → Co2+ [cytosol] | several | - | - | -
CoA transporter | CoA [extracellular] → CoA [cytosol] | several | - | - | -
folate transport via proton simport | H+ [extracellular] + Folate [extracellular] → H+ [cytosol] + Folate [cytosol] | several | - | - | -
Cobinamide transport via ABC system | H2O [cytosol] + ATP [cytosol] + Cobinamide [extracellular] → ADP [cytosol] + Phosphate [cytosol] + H+ [cytosol] + Cobinamide [cytosol] | several | 7.6.2.g | - | -
4-Hydroxybenzoate transport via proton symport | H+ [extracellular] + 4-Hydroxybenzoate [extracellular] → H+ [cytosol] + 4-Hydroxybenzoate [cytosol] | several | - | - | -
putrescine transport via ABC system | H2O [cytosol] + ATP [cytosol] + Putrescine [extracellular] → ADP [cytosol] + Phosphate [cytosol] + H+ [cytosol] + Putrescine [cytosol] | several | 3.6.3.31 | - | -
nonpolar-amino-acid-transporting ATPase | H2O [cytosol] + ATP [cytosol] + L-Isoleucine [extracellular] → ADP [cytosol] + Phosphate [cytosol] + H+ [cytosol] + L-Isoleucine [cytosol] | several | 3.6.3.22 | - | -
Dextrin transport in via proton symport | H+ [extracellular] + Dextrin [extracellular] → H+ [cytosol] + Dextrin [cytosol] | several | - | - | -
spermidine transport via ABC system | H2O [cytosol] + ATP [cytosol] + Spermidine [extracellular] → ADP [cytosol] + Phosphate [cytosol] + H+ [cytosol] + Spermidine [cytosol] | several | 3.6.3.31 | - | -
nonpolar-amino-acid-transporting ATPase | H2O [cytosol] + ATP [cytosol] + L-Valine [extracellular] → ADP [cytosol] + Phosphate [cytosol] + H+ [cytosol] + L-Valine [cytosol] | several | 3.6.3.22 | - | -
Dinucleoside transport (dGTP) | dGTP [extracellular] → dGTP [cytosol] | several | - | - | -
chlorideion transport out via diffusion | Cl- [extracellular] → Cl- [cytosol] | several | - | - | -
Copper transport via ABC system | H2O [cytosol] + ATP [cytosol] + Cu2+ [extracellular] → ADP [cytosol] + Phosphate [cytosol] + Cu2+ [cytosol] + H+ [cytosol] | several | - | 1122148_._6_._peg_._951 | -
Copper-transporting ATPase | H2O [cytosol] + ATP [cytosol] + Cu2+ [cytosol] → ADP [cytosol] + Phosphate [cytosol] + Cu2+ [extracellular] + H+ [cytosol] | several | 3.6.3.-, 3.6.3.4, 3.A.3.-.- | 1122148_._6_._peg_._951 | -

Subsystem: Transport